Ubiquinone and other terpenoid-quinone biosynthesis in an organism or community that the file does not name
Subsystem of allOutput (diCenzo-GC/S_meliloti_pSymA_swapping), a genome-scale metabolic model of an organism or community that the file does not name. It holds 14 reactions and 13 genes.
The model file names no subsystems; reactions are grouped by the subsystem or pathway that their identifiers have in BiGG, VMH, KEGG or MetaCyc, so a group may be only a fragment of its pathway.

1. L-Tyrosine:2-oxoglutarate aminotransferase, EC 2.6.1.1, 2.6.1.5, 2.6.1.57
   2-Oxoglutarate + L-Tyrosine <=> L-Glutamate + p-hydroxyphenylpyruvate  (cytosol)
   Genes: smc00385 or (smc00385)

2. 4-Hydroxyphenylpyruvate:oxygen oxidoreductase, EC 1.13.11.27
   O2 + p-hydroxyphenylpyruvate => CO2 + Homogentisate  (cytosol)
   Genes: (smc03211 or Annotated_BL225C.CDS.13449) or (smc03211)

3. chorismate pyruvate-lyase (4-hydroxybenzoate-forming), EC 4.1.3.40
   Chorismate => Pyruvate + 4-Hydroxybenzoate  (cytosol)
   Genes: unknown gene

4. Hydroxybenzoate octaprenyltransferase, EC 2.5.1.-, 2.5.1.39
   4-Hydroxybenzoate + Farnesylfarnesylgeraniol => PPi + 3-Octaprenyl-4-hydroxybenzoate  (cytosol)
   Genes: smc00988 or (smc00988)

5. Octaprenyl-hydroxybenzoate decarboxylase, EC 4.1.1.-
   H+ + 3-Octaprenyl-4-hydroxybenzoate => CO2 + 2-Octaprenylphenol  (cytosol)
   Genes: (Annotated_BL225C.CDS.11109 or Annotated_BL225C.CDS.13239 or Annotated_BL225C.CDS.11710) or (Annotated_BL225C.CDS.13238 or Annotated_BL225C.CDS.11110 or Annotated_BL225C.CDS.11711)

6. rxn03394, EC 1.14.13.-
   NADPH + H+ + O2 + 2-Octaprenylphenol => NADP + H2O + 2-Octaprenyl-6-hydroxyphenol  (cytosol)
   Genes: smc01156 or (smc01156)

7. 2-octaprenyl-6-hydroxyphenol methylase, EC 2.1.1.222
   S-Adenosyl-L-methionine + 2-Octaprenyl-6-hydroxyphenol => H+ + S-Adenosyl-homocysteine + 2-Octaprenyl-6-methoxyphenol  (cytosol)
   Genes: smc02440 or (smc02440)

8. Chorismate hydroxymutase, EC 5.4.4.2, 5.4.99.6
   Chorismate => Isochorismate  (cytosol)
   Genes: unknown gene

9. O-succinylbenzoate-CoA synthase, EC 4.2.1.113
   SHCHC => H2O + Succinylbenzoate  (cytosol)
   Genes: unknown gene

10. O-Succinylbenzoate:CoA ligase (AMP-forming), EC 6.2.1.26
   CoA + H+ + ATP + Succinylbenzoate => PPi + AMP + Succinylbenzoyl-CoA  (cytosol)
   Genes: unknown gene

11. rxn03397_c0, EC 2.1.1.201
   S-Adenosyl-L-methionine + 2-Octaprenyl-6-methoxy-1,4-benzoquinone => H+ + S-Adenosyl-homocysteine + 2-Octaprenyl-3-methyl-6-methoxy-1,4-benzoquinone  (cytosol)
   Genes: smc01155 or (smc01155)

12. 2-Octaprenyl-3-methyl-6-methoxy-1,4-benzoquinone ,NADPH2:oxygen, EC 1.14.13.-
   NADPH + O2 + 2-Octaprenyl-3-methyl-6-methoxy-1,4-benzoquinone => NADP + H2O + 2-Octaprenyl-3-methyl-5-hydroxy-6-methoxy-1,4-benzoquinone  (cytosol)
   Genes: unknown gene

13. 3-demethylubiquinone-9 3-o-methyltransferase, EC 2.1.1.64
   S-Adenosyl-L-methionine + 2-Octaprenyl-3-methyl-5-hydroxy-6-methoxy-1,4-benzoquinone => Ubiquinone-8 + S-Adenosyl-homocysteine  (cytosol)
   Genes: smc02440 or (smc02440)

14. rxn04674, EC 2.1.1.163
   S-Adenosyl-L-methionine + Demethylphylloquinone => H+ + S-Adenosyl-homocysteine + Vitamin K1  (cytosol)
   Genes: smc01155 or (smc01155)